# Degradation of aromatic compounds - Cupriavidus necator H16
KEGG pathway reh01220
Organism: Cupriavidus necator H16 (Prokaryotes > Bacteria > Betaproteobacteria > Cupriavidus)
The steps and any description are KEGG's general ones. This genome's genes are matched to them by orthology.
Class: Pathway map

Microorganisms are known to be capable of degrading diverse chemical substances including man-made chemicals in the environment that are mostly aromatic compounds. This diagram illustrates combination patterns of reaction modules for biodegradation of aromatic compounds, consisting of three main types of ring dihydroxylation modules, followed by meta- or ortho-cleavage modules, together with an optional preprocessing module for converting methyl group to carboxyl group on the aromatic ring.

## Catechol meta-cleavage, catechol => acetyl-CoA / 4-methylcatechol => propanoyl-CoA (module M00569, complete in this genome)
(1) Catechol => 2-Hydroxymuconate semialdehyde. Catechol + Oxygen <=> 2-Hydroxymuconate semialdehyde (R00816, EC 1.13.11.2). Catalysed by catechol 2,3-dioxygenase: h16_B0546 (H16_B0546).
(2) 2-Hydroxymuconate semialdehyde => 2-Hydroxymuconate. 2-Hydroxymuconate semialdehyde + NAD+ + H2O <=> 2-Hydroxymuconate + NADH + H+ (R02762, EC 1.2.1.85). Catalysed by aminomuconate-semialdehyde/2-hydroxymuconate-6-semialdehyde dehydrogenase: h16_B0547 (H16_B0547).
(3) 2-Hydroxymuconate <=> gamma-Oxalocrotonate (R03966, EC 5.3.2.6). Catalysed by 4-oxalocrotonate tautomerase: h16_A2763 (H16_A2763), h16_A3184 (H16_A3184), h16_B0550 (H16_B0550).
(4) gamma-Oxalocrotonate => 2-Hydroxy-2,4-pentadienoate. gamma-Oxalocrotonate <=> 2-Hydroxy-2,4-pentadienoate + CO2 (R02602, EC 4.1.1.77). Catalysed by 2-oxo-3-hexenedioate decarboxylase: h16_B0549 (H16_B0549).
(5) 2-Hydroxy-2,4-pentadienoate => 4-Hydroxy-2-oxopentanoate. 2-Hydroxy-2,4-pentadienoate + H2O <=> 4-Hydroxy-2-oxopentanoate (R02601, EC 4.2.1.80). Catalysed by 2-keto-4-pentenoate hydratase: mhpD3 (H16_B0884), h16_B1174 (H16_B1174); 2-oxopent-4-enoate/cis-2-oxohex-4-enoate hydratase: mhpD1 (H16_B0548), bphH (H16_B0597).
(6) 4-Hydroxy-2-oxopentanoate => Pyruvate + Acetaldehyde. Acetaldehyde + Pyruvate <=> 4-Hydroxy-2-oxopentanoate (R00750, EC 4.1.3.39). Catalysed by 4-hydroxy 2-oxovalerate aldolase: mhpE2 (H16_A1807), mhpE1 (H16_B0552); 4-hydroxy-2-oxovalerate/4-hydroxy-2-oxohexanoate aldolase: bpHI (H16_B0595).
(7) Acetaldehyde => Acetyl-CoA. Acetaldehyde + CoA + NAD+ <=> Acetyl-CoA + NADH + H+ (R00228, EC 1.2.1.10). Catalysed by acetaldehyde dehydrogenase: h16_A1806 (H16_A1806), mhpF (H16_B0551); acetaldehyde/propanal dehydrogenase: h16_B0596 (H16_B0596).
(8) New starting compound: 4-Methylcatechol => 2-Hydroxy-5-methyl-cis,cis-muconic semialdehyde. 4-Methylcatechol + Oxygen <=> 2-Hydroxy-5-methyl-cis,cis-muconic semialdehyde (R05295, EC 1.13.11.2). Catalysed by catechol 2,3-dioxygenase: h16_B0546.
(9) 2-Hydroxy-5-methyl-cis,cis-muconic semialdehyde => 2-Hydroxy-5-methyl-cis,cis-muconate. 2-Hydroxy-5-methyl-cis,cis-muconic semialdehyde + NAD+ + H2O <=> 2-Hydroxy-5-methyl-cis,cis-muconate + NADH + H+ (R05353, EC 1.2.1.85). Catalysed by aminomuconate-semialdehyde/2-hydroxymuconate-6-semialdehyde dehydrogenase: h16_B0547.
(10) 2-Hydroxy-5-methyl-cis,cis-muconate <=> 2-Oxo-5-methyl-cis-muconate (R05389, EC 5.3.2.6). Catalysed by 4-oxalocrotonate tautomerase: h16_A2763, h16_A3184, h16_B0550.
(11) 2-Oxo-5-methyl-cis-muconate => 2-Hydroxy-cis-hex-2,4-dienoate. 2-Oxo-5-methyl-cis-muconate <=> 2-Hydroxy-cis-hex-2,4-dienoate + CO2 (R05374, EC 4.1.1.77). Catalysed by 2-oxo-3-hexenedioate decarboxylase: h16_B0549.
(12) 2-Hydroxy-cis-hex-2,4-dienoate => 4-Hydroxy-2-oxohexanoic acid. 2-Hydroxy-cis-hex-2,4-dienoate + H2O <=> 4-Hydroxy-2-oxohexanoic acid (R05864, EC 4.2.1.132). Catalysed by 2-oxopent-4-enoate/cis-2-oxohex-4-enoate hydratase: mhpD1, bphH.
(13) 4-Hydroxy-2-oxohexanoic acid => Pyruvate + Propanal. Propanal + Pyruvate <=> 4-Hydroxy-2-oxohexanoic acid (R05298, EC 4.1.3.43). Catalysed by 4-hydroxy-2-oxovalerate/4-hydroxy-2-oxohexanoate aldolase: bpHI.
(14) Propanal => Propanoyl-CoA. Propanal + NAD+ + CoA <=> Propanoyl-CoA + NADH + H+ (R09097, EC 1.2.1.87). Catalysed by acetaldehyde/propanal dehydrogenase: h16_B0596.

## Benzoate degradation, benzoate => catechol / methylbenzoate => methylcatechol (module M00551, complete in this genome)
(1) Benzoate => (1R,6S)-1,6-Dihydroxycyclohexa-2,4-diene-1-carboxylate. Benzoate + NADH + H+ + Oxygen <=> (1R,6S)-1,6-Dihydroxycyclohexa-2,4-diene-1-carboxylate + NAD+ (R05621, EC 1.14.12.10). Catalysed by benzoate/toluate 1,2-dioxygenase subunit alpha: benA (H16_A1963); benzoate/toluate 1,2-dioxygenase subunit beta: benB (H16_A1962); benzoate/toluate 1,2-dioxygenase reductase component: benC (H16_A1961).
(2) (1R,6S)-1,6-Dihydroxycyclohexa-2,4-diene-1-carboxylate => Catechol. (1R,6S)-1,6-Dihydroxycyclohexa-2,4-diene-1-carboxylate + NAD+ <=> Catechol + NADH + CO2 + H+ (R00813, EC 1.3.1.25). Catalysed by dihydroxycyclohexadiene carboxylate dehydrogenase: benD (H16_A1960).
(3) New starting compound: Toluate => cis-1,2-Dihydroxy-4-methylcyclohexa-3,5-diene-1-carboxylate. Toluate + Oxygen + NADH + H+ <=> cis-1,2-Dihydroxy-4-methylcyclohexa-3,5-diene-1-carboxylate + NAD+ (R05290, EC 1.14.12.-). Catalysed by benzoate/toluate 1,2-dioxygenase subunit alpha: benA; benzoate/toluate 1,2-dioxygenase subunit beta: benB; benzoate/toluate 1,2-dioxygenase reductase component: benC.
(4) cis-1,2-Dihydroxy-4-methylcyclohexa-3,5-diene-1-carboxylate => 4-Methylcatechol. cis-1,2-Dihydroxy-4-methylcyclohexa-3,5-diene-1-carboxylate + NAD+ <=> 4-Methylcatechol + CO2 + NADH + H+ (R05292, EC 1.3.1.67). Catalysed by dihydroxycyclohexadiene carboxylate dehydrogenase: benD.
(5) New starting compound: o-Toluate => 1,2-Dihydroxy-6-methylcyclohexa-3,5-dienecarboxylate. o-Toluate + Oxygen + NADH + H+ <=> 1,2-Dihydroxy-6-methylcyclohexa-3,5-dienecarboxylate + NAD+ (R05428, EC 1.14.12.-). Catalysed by benzoate/toluate 1,2-dioxygenase subunit alpha: benA; benzoate/toluate 1,2-dioxygenase subunit beta: benB; benzoate/toluate 1,2-dioxygenase reductase component: benC.
(6) 1,2-Dihydroxy-6-methylcyclohexa-3,5-dienecarboxylate => 2,3-Dihydroxytoluene. 1,2-Dihydroxy-6-methylcyclohexa-3,5-dienecarboxylate + NAD+ <=> 2,3-Dihydroxytoluene + NADH + CO2 + H+ (R05314, EC 1.3.1.68). Catalysed by dihydroxycyclohexadiene carboxylate dehydrogenase: benD.
(7) New starting compound: m-Methylbenzoate => 1,6-Dihydroxy-5-methylcyclohexa-2,4-dienecarboxylate. m-Methylbenzoate + NADH + Oxygen + H+ <=> 1,6-Dihydroxy-5-methylcyclohexa-2,4-dienecarboxylate + NAD+ (R05665, EC 1.14.12.-). Catalysed by benzoate/toluate 1,2-dioxygenase subunit alpha: benA; benzoate/toluate 1,2-dioxygenase subunit beta: benB; benzoate/toluate 1,2-dioxygenase reductase component: benC.
(8) 1,6-Dihydroxy-5-methylcyclohexa-2,4-dienecarboxylate => 2,3-Dihydroxytoluene. 1,6-Dihydroxy-5-methylcyclohexa-2,4-dienecarboxylate + NAD+ <=> 2,3-Dihydroxytoluene + CO2 + NADH + H+ (R05309, EC 1.3.1.-). Catalysed by dihydroxycyclohexadiene carboxylate dehydrogenase: benD.

## Catechol ortho-cleavage, catechol => 3-oxoadipate (module M00568, complete in this genome)
(1) Catechol => cis,cis-Muconate. Catechol + Oxygen <=> cis,cis-Muconate (R00817, EC 1.13.11.1). Catalysed by catechol 1,2-dioxygenase: pcaH2 (H16_A0633), catA (H16_A1964).
(2) cis,cis-Muconate <=> (S)-5-Oxo-2,5-dihydrofuran-2-acetate (R06989, EC 5.5.1.1). Catalysed by muconate cycloisomerase: catB3 (H16_A1966), catB4 (H16_B0536), catB2 (PHG394), catB1 (PHG405).
(3) (S)-5-Oxo-2,5-dihydrofuran-2-acetate <=> 2-Oxo-2,3-dihydrofuran-5-acetate (R06990, EC 5.3.3.4). Catalysed by muconolactone D-isomerase: catC3 (H16_A1967), catC2 (H16_B1584), mmlJ (PHG384), catC (PHG404).
(4) 2-Oxo-2,3-dihydrofuran-5-acetate => 3-Oxoadipate. 2-Oxo-2,3-dihydrofuran-5-acetate + H2O <=> 3-Oxoadipate (R02991, EC 3.1.1.24). Catalysed by 3-oxoadipate enol-lactonase: h16_A0147 (H16_A0147), catD1 (H16_A1968), catD2 (H16_B1583); 3-oxoadipate enol-lactonase / 4-carboxymuconolactone decarboxylase: pcaCD (H16_B2288).

## Benzene degradation, benzene => catechol (module M00548, complete in this genome)
(1) Benzene => Phenol. Benzene + Oxygen + NADH + H+ <=> Phenol + NAD+ + H2O (R10042, EC 1.14.13.244). Catalysed by phenol/toluene 2-monooxygenase (NADH) P3/A3: poxD (H16_B0542); phenol/toluene 2-monooxygenase (NADH) P1/A1: poxB (H16_B0540); phenol/toluene 2-monooxygenase (NADH) P2/A2: poxC (H16_B0541); phenol/toluene 2-monooxygenase (NADH) P4/A4: poxE (H16_B0543); phenol/toluene 2-monooxygenase (NADH) P5/A5: poxF (H16_B0544); phenol/toluene 2-monooxygenase (NADH) P0/A0: poxA (H16_B0539).
(2) Phenol => Catechol. Phenol + Oxygen + NADH + H+ <=> Catechol + NAD+ + H2O (R10043, EC 1.14.13.244). Catalysed by phenol/toluene 2-monooxygenase (NADH) P3/A3: poxD; phenol/toluene 2-monooxygenase (NADH) P1/A1: poxB; phenol/toluene 2-monooxygenase (NADH) P2/A2: poxC; phenol/toluene 2-monooxygenase (NADH) P4/A4: poxE; phenol/toluene 2-monooxygenase (NADH) P5/A5: poxF; phenol/toluene 2-monooxygenase (NADH) P0/A0: poxA.

## Trans-cinnamate degradation, trans-cinnamate => acetyl-CoA (module M00545, partly present)
(1) trans-Cinnamate => cis-3-(3-Carboxyethenyl)-3,5-cyclohexadiene-1,2-diol. trans-Cinnamate + Oxygen + NADH + H+ <=> cis-3-(3-Carboxyethenyl)-3,5-cyclohexadiene-1,2-diol + NAD+ (R06783, EC 1.14.12.19). Catalysed by 3-phenylpropionate/trans-cinnamate dioxygenase ferredoxin reductase component: h16_A1630 (H16_A1630), h16_B0802 (H16_B0802); 3-phenylpropionate/trans-cinnamate dioxygenase ferredoxin component: h16_B0803 (H16_B0803), sufR (H16_B1518).
(2) cis-3-(3-Carboxyethenyl)-3,5-cyclohexadiene-1,2-diol => trans-2,3-Dihydroxycinnamate. Reaction R06785. No gene is listed for this step.
(3) From the substrate of step 1: trans-Cinnamate => trans-3-Hydroxycinnamate. Reaction R06781. No gene is listed for this step.
(4) trans-3-Hydroxycinnamate => trans-2,3-Dihydroxycinnamate. trans-3-Hydroxycinnamate + Oxygen + NADH + H+ <=> trans-2,3-Dihydroxycinnamate + H2O + NAD+ (R06787, EC 1.14.13.127). Catalysed by 3-(3-hydroxy-phenyl)propionate hydroxylase: h16_B0971 (H16_B0971), h16_B1546 (H16_B1546), h16_B2557 (H16_B2557).
(5) trans-2,3-Dihydroxycinnamate => 2-Hydroxy-6-ketononatrienedioate. Reaction R06788. No gene is listed for this step.
(6) 2-Hydroxy-6-ketononatrienedioate => 2-Hydroxy-2,4-pentadienoate. Reaction R06789. No gene is listed for this step.
(7) 2-Hydroxy-2,4-pentadienoate => 4-Hydroxy-2-oxopentanoate. Reaction R02601 (mhpD3, h16_B1174, mhpD1, bphH), as in step 5 of module M00569.
(8) 4-Hydroxy-2-oxopentanoate => Acetaldehyde. Reaction R00750 (mhpE2, mhpE1, bpHI), as in step 6 of module M00569.
(9) Acetaldehyde => Acetyl-CoA. Reaction R00228 (h16_A1806, mhpF, h16_B0596), as in step 7 of module M00569.

## Further reactions
  p-Tolualdehyde => Toluate. p-Tolualdehyde + NADP+ + H2O <=> Toluate + NADPH + H+ (R05289, EC 1.2.1.28). Catalysed by benzaldehyde dehydrogenase (NAD): h16_A1114 (H16_A1114), h16_A1772 (H16_A1772).
  2-Methylbenzaldehyde => o-Toluate. 2-Methylbenzaldehyde + NADP+ + H2O <=> o-Toluate + NADPH + H+ (R05663, EC 1.2.1.28). Catalysed by benzaldehyde dehydrogenase (NAD): h16_A1114, h16_A1772.
  3-Methylbenzaldehyde => m-Methylbenzoate. 3-Methylbenzaldehyde + NADP+ + H2O <=> m-Methylbenzoate + NADPH + H+ (R05664, EC 1.2.1.28). Catalysed by benzaldehyde dehydrogenase (NAD): h16_A1114, h16_A1772.
  E-Phenylitaconyl-CoA => (2S)-[(R)-Hydroxy(phenyl)methyl]succinyl-CoA. E-Phenylitaconyl-CoA + H2O <=> (2S)-[(R)-Hydroxy(phenyl)methyl]succinyl-CoA (R05599, EC 4.2.1.180). Catalysed by (E)-benzylidenesuccinyl-CoA hydratase: h16_B1905 (H16_B1905).
  Naphthalene => cis-1,2-Dihydronaphthalene-1,2-diol. Naphthalene + Oxygen + NADH + H+ <=> cis-1,2-Dihydronaphthalene-1,2-diol + NAD+ (R02968, EC 1.14.12.12). Catalysed by naphthalene 1,2-dioxygenase ferredoxin component: nagI (H16_A1631).
  5-Carboxymethyl-2-hydroxymuconate <=> 5-Carboxy-2-oxohept-3-enedioate (R04379, EC 5.3.3.10). Catalysed by 5-carboxymethyl-2-hydroxymuconate isomerase: hpaF (H16_A0624), h16_B1250 (H16_B1250).
  Benzaldehyde => Benzoate. Benzaldehyde + NAD+ + H2O <=> Benzoate + NADH + H+ (R01419, EC 1.2.1.28). Catalysed by benzaldehyde dehydrogenase (NAD): h16_A1114, h16_A1772.
  2-Hydroxycyclohexane-1-carbonyl-CoA => 2-Oxocyclohexane-1-carbonyl-CoA. 2-Hydroxycyclohexane-1-carbonyl-CoA + NAD+ <=> 2-Oxocyclohexane-1-carbonyl-CoA + NADH + H+ (R05582, EC 1.1.1.-). Catalysed by 2-hydroxycyclohexanecarboxyl-CoA dehydrogenase: h16_B1696 (H16_B1696).
  2-Oxocyclohexane-1-carbonyl-CoA => Pimeloyl-CoA. 2-Oxocyclohexane-1-carbonyl-CoA + H2O <=> Pimeloyl-CoA (R05592, EC 3.1.2.-). Catalysed by 2-ketocyclohexanecarboxyl-CoA hydrolase: menB (H16_B1695).
  4-Methylcatechol => 3-Methyl-cis,cis-hexadienedioate. 4-Methylcatechol + Oxygen <=> 3-Methyl-cis,cis-hexadienedioate (R05299, EC 1.13.11.1). Catalysed by catechol 1,2-dioxygenase: pcaH2, catA.
  3-Methyl-cis,cis-hexadienedioate <=> 3-Methylmuconolactone (R09229, EC 5.5.1.1). Catalysed by muconate cycloisomerase: catB3, catB4, catB2, catB1.
  Toluate => cis-1,2-Dihydroxy-4-methylcyclohexa-3,5-diene-1-carboxylate. Toluate + Oxygen + NADPH + H+ <=> cis-1,2-Dihydroxy-4-methylcyclohexa-3,5-diene-1-carboxylate + NADP+ (R05291, EC 1.14.12.-). Catalysed by benzoate/toluate 1,2-dioxygenase subunit alpha: benA; benzoate/toluate 1,2-dioxygenase subunit beta: benB; benzoate/toluate 1,2-dioxygenase reductase component: benC.
  cis-1,2-Dihydroxy-4-methylcyclohexa-3,5-diene-1-carboxylate => 4-Methylcatechol. cis-1,2-Dihydroxy-4-methylcyclohexa-3,5-diene-1-carboxylate + NADP+ <=> 4-Methylcatechol + CO2 + NADPH + H+ (R05293, EC 1.3.1.67). Catalysed by dihydroxycyclohexadiene carboxylate dehydrogenase: benD.
  3,4-Dihydroxybenzoate => 3-Carboxy-cis,cis-muconate. 3,4-Dihydroxybenzoate + Oxygen <=> 3-Carboxy-cis,cis-muconate (R01631, EC 1.13.11.3). Catalysed by protocatechuate 3,4-dioxygenase, alpha subunit: pcaG (H16_B2290); protocatechuate 3,4-dioxygenase, beta subunit: pcaH1 (H16_B2291).
  3-Carboxy-cis,cis-muconate => 2-Carboxy-2,5-dihydro-5-oxofuran-2-acetate. 2-Carboxy-2,5-dihydro-5-oxofuran-2-acetate <=> 3-Carboxy-cis,cis-muconate (R03307, EC 5.5.1.2). Catalysed by 3-carboxy-cis,cis-muconate cycloisomerase: pcaB2 (H16_A2422), pcaB1 (H16_B2289).
  2-Carboxy-2,5-dihydro-5-oxofuran-2-acetate => 2-Oxo-2,3-dihydrofuran-5-acetate. 2-Carboxy-2,5-dihydro-5-oxofuran-2-acetate <=> 2-Oxo-2,3-dihydrofuran-5-acetate + CO2 (R03470, EC 4.1.1.44). Catalysed by 4-carboxymuconolactone decarboxylase: h16_A0535 (H16_A0535), h16_B1443 (H16_B1443); 3-oxoadipate enol-lactonase / 4-carboxymuconolactone decarboxylase: pcaCD.
  4-Hydroxybenzoate => 3,4-Dihydroxybenzoate. 4-Hydroxybenzoate + Oxygen + NADPH + H+ <=> 3,4-Dihydroxybenzoate + NADP+ + H2O (R01298, EC 1.14.13.2). Catalysed by p-hydroxybenzoate 3-monooxygenase: pobA (H16_B2286).
  Benzoate => (1R,6S)-1,6-Dihydroxycyclohexa-2,4-diene-1-carboxylate. Benzoate + NADPH + H+ + Oxygen <=> (1R,6S)-1,6-Dihydroxycyclohexa-2,4-diene-1-carboxylate + NADP+ (R05622, EC 1.14.12.10). Catalysed by benzoate/toluate 1,2-dioxygenase subunit alpha: benA; benzoate/toluate 1,2-dioxygenase subunit beta: benB; benzoate/toluate 1,2-dioxygenase reductase component: benC.
  2,3-Dihydroxytoluene => 2-Hydroxy-6-keto-2,4-heptadienoate. 2,3-Dihydroxytoluene + Oxygen <=> 2-Hydroxy-6-keto-2,4-heptadienoate (R04089, EC 1.13.11.2). Catalysed by catechol 2,3-dioxygenase: h16_B0546.
  Toluene => o-Cresol. Toluene + Oxygen + NADH + H+ <=> o-Cresol + NAD+ + H2O (R03560, EC 1.14.13.243). Catalysed by phenol/toluene 2-monooxygenase (NADH) P3/A3: poxD; phenol/toluene 2-monooxygenase (NADH) P1/A1: poxB; phenol/toluene 2-monooxygenase (NADH) P2/A2: poxC; phenol/toluene 2-monooxygenase (NADH) P4/A4: poxE; phenol/toluene 2-monooxygenase (NADH) P5/A5: poxF; phenol/toluene 2-monooxygenase (NADH) P0/A0: poxA.
  o-Cresol => 2,3-Dihydroxytoluene. o-Cresol + Oxygen + NADH + H+ <=> 2,3-Dihydroxytoluene + NAD+ + H2O (R03608, EC 1.14.13.243). Catalysed by phenol/toluene 2-monooxygenase (NADH) P3/A3: poxD; phenol/toluene 2-monooxygenase (NADH) P1/A1: poxB; phenol/toluene 2-monooxygenase (NADH) P2/A2: poxC; phenol/toluene 2-monooxygenase (NADH) P4/A4: poxE; phenol/toluene 2-monooxygenase (NADH) P5/A5: poxF; phenol/toluene 2-monooxygenase (NADH) P0/A0: poxA.
  3-Hydroxybenzaldehyde => 3-Hydroxybenzoate. 3-Hydroxybenzaldehyde + NAD+ + H2O <=> 3-Hydroxybenzoate + NADH + H+ (R07667, EC 1.2.1.28). Catalysed by benzaldehyde dehydrogenase (NAD): h16_A1114, h16_A1772.
  Phenol => 4-Hydroxybenzoate. 4-Hydroxybenzoate <=> Phenol + CO2 (R01238, EC 4.1.1.61). Catalysed by flavin prenyltransferase: ubiX1 (H16_A3344).
  epsilon-Caprolactone => 6-Hydroxyhexanoic acid. epsilon-Caprolactone + H2O <=> 6-Hydroxyhexanoic acid (R03751, EC 3.1.1.17). Catalysed by gluconolactonase: gnl1 (H16_A3012), gnl2 (H16_B0345), gnl3 (H16_B1441).
  4-Hydroxyphenylacetate => 3,4-Dihydroxyphenylacetate. 4-Hydroxyphenylacetate + Oxygen + NADH + H+ <=> 3,4-Dihydroxyphenylacetate + NAD+ + H2O (R02698, EC 1.14.14.9). Catalysed by 4-hydroxyphenylacetate 3-monooxygenase: h16_B0496 (H16_B0496).
  3,4-Dihydroxy-9,10-secoandrosta-1,3,5(10)-triene-9,17-dione => 3-Hydroxy-5,9,17-trioxo-4,5:9,10-disecoandrosta-1(10),2-dien-4-oate. 3,4-Dihydroxy-9,10-secoandrosta-1,3,5(10)-triene-9,17-dione + Oxygen <=> 3-Hydroxy-5,9,17-trioxo-4,5:9,10-disecoandrosta-1(10),2-dien-4-oate (R04597, EC 1.13.11.25). Catalysed by 3,4-dihydroxy-9,10-secoandrosta-1,3,5(10)-triene-9,17-dione 4,5-dioxygenase: bphC (H16_B0654).
  3-Hydroxy-5,9,17-trioxo-4,5:9,10-disecoandrosta-1(10),2-dien-4-oate => 3-[(3aS,4S,7aS)-7a-Methyl-1,5-dioxo-octahydro-1H-inden-4-yl]propanoate. 3-Hydroxy-5,9,17-trioxo-4,5:9,10-disecoandrosta-1(10),2-dien-4-oate + H2O <=> 3-[(3aS,4S,7aS)-7a-Methyl-1,5-dioxo-octahydro-1H-inden-4-yl]propanoate + (2Z,4Z)-2-Hydroxyhexa-2,4-dienoate (R09883, EC 3.7.1.17). Catalysed by 4,5:9,10-diseco-3-hydroxy-5,9,17-trioxoandrosta-1(10),2-diene-4-oate hydrolase: bphD (H16_B0600).
  3-Vinylcatechol => 2-Hydroxy-6-oxoocta-2,4,7-trienoate. 3-Vinylcatechol + Oxygen <=> 2-Hydroxy-6-oxoocta-2,4,7-trienoate (R05404, EC 1.13.11.2). Catalysed by catechol 2,3-dioxygenase: h16_B0546.
  2-Chloromaleylacetate => 2-Maleylacetate. 2-Chloromaleylacetate + NADH <=> 2-Maleylacetate + NAD+ + Cl- (R05355, EC 1.3.1.32). Catalysed by maleylacetate reductase: h16_A1786 (H16_A1786), pcpE (H16_B0970).
  3-(3-Hydroxyphenyl)propanoic acid => 3-(2,3-Dihydroxyphenyl)propanoate. 3-(3-Hydroxyphenyl)propanoic acid + Oxygen + NADH + H+ <=> 3-(2,3-Dihydroxyphenyl)propanoate + H2O + NAD+ (R06786, EC 1.14.13.127). Catalysed by 3-(3-hydroxy-phenyl)propionate hydroxylase: h16_B0971, h16_B1546, h16_B2557.
  Phenylpropanoate => cis-3-(Carboxy-ethyl)-3,5-cyclo-hexadiene-1,2-diol. Phenylpropanoate + Oxygen + NADH + H+ <=> cis-3-(Carboxy-ethyl)-3,5-cyclo-hexadiene-1,2-diol + NAD+ (R06782, EC 1.14.12.19). Catalysed by 3-phenylpropionate/trans-cinnamate dioxygenase ferredoxin reductase component: h16_A1630, h16_B0802; 3-phenylpropionate/trans-cinnamate dioxygenase ferredoxin component: h16_B0803, sufR.
  1-Methylnaphthalene => cis-1,2-Dihydroxy-1,2-dihydro-8-methylnaphthalene. 1-Methylnaphthalene + Oxygen + NADH + H+ <=> cis-1,2-Dihydroxy-1,2-dihydro-8-methylnaphthalene + NAD+ (R06909, EC 1.14.12.12). Catalysed by naphthalene 1,2-dioxygenase ferredoxin component: nagI.
  1-Hydroxymethylnaphthalene => 1-Naphthaldehyde. 1-Hydroxymethylnaphthalene + NAD+ <=> 1-Naphthaldehyde + NADH + H+ (R06917, EC 1.1.1.1). Catalysed by S-(hydroxymethyl)glutathione dehydrogenase / alcohol dehydrogenase: adhC (H16_B1195), h16_B1745 (H16_B1745), h16_B2470 (H16_B2470); alcohol dehydrogenase, propanol-preferring: adhP (H16_B1433), PHG229; alcohol dehydrogenase: h16_A0861 (H16_A0861).
  (2-Naphthyl)methanol => 2-Naphthaldehyde. (2-Naphthyl)methanol + NAD+ <=> 2-Naphthaldehyde + NADH + H+ (R06927, EC 1.1.1.1). Catalysed by S-(hydroxymethyl)glutathione dehydrogenase / alcohol dehydrogenase: adhC, h16_B1745, h16_B2470; alcohol dehydrogenase, propanol-preferring: adhP, PHG229; alcohol dehydrogenase: h16_A0861.
  Nitrobenzene => Catechol. Nitrobenzene + Oxygen + NADH + H+ <=> Catechol + Nitrite + NAD+ (R07706, EC 1.14.12.23). Catalysed by naphthalene 1,2-dioxygenase ferredoxin component: nagI.
  2-Bromomaleylacetate => 2-Maleylacetate. 2-Bromomaleylacetate + NADH + H+ <=> 2-Maleylacetate + NAD+ + Bromide (R07781, EC 1.3.1.32). Catalysed by maleylacetate reductase: h16_A1786, pcpE.
  2-Fluorobenzoate => 6-Fluorocyclohexadiene-cis,cis-1,2-diol-1-carboxylate. 2-Fluorobenzoate + NADH + H+ + Oxygen <=> 6-Fluorocyclohexadiene-cis,cis-1,2-diol-1-carboxylate + NAD+ (R08101, EC 1.14.12.10). Catalysed by benzoate/toluate 1,2-dioxygenase subunit alpha: benA; benzoate/toluate 1,2-dioxygenase subunit beta: benB; benzoate/toluate 1,2-dioxygenase reductase component: benC.
  3-Fluorobenzoate => 5-Fluorocyclohexadiene-cis,cis-1,2-diol-1-carboxylate. 3-Fluorobenzoate + NADH + H+ + Oxygen <=> 5-Fluorocyclohexadiene-cis,cis-1,2-diol-1-carboxylate + NAD+ (R08109, EC 1.14.12.10). Catalysed by benzoate/toluate 1,2-dioxygenase subunit alpha: benA; benzoate/toluate 1,2-dioxygenase subunit beta: benB; benzoate/toluate 1,2-dioxygenase reductase component: benC.
  5-Fluorocyclohexadiene-cis,cis-1,2-diol-1-carboxylate => 4-Fluorocatechol. 5-Fluorocyclohexadiene-cis,cis-1,2-diol-1-carboxylate + NAD+ <=> 4-Fluorocatechol + NADH + CO2 + H+ (R08112, EC 1.3.1.25). Catalysed by dihydroxycyclohexadiene carboxylate dehydrogenase: benD.
  4-Fluorobenzoate => 4-Fluorocyclohexadiene-cis,cis-1,2-diol-1-carboxylate. 4-Fluorobenzoate + NADH + H+ + Oxygen <=> 4-Fluorocyclohexadiene-cis,cis-1,2-diol-1-carboxylate + NAD+ (R08110, EC 1.14.12.10). Catalysed by benzoate/toluate 1,2-dioxygenase subunit alpha: benA; benzoate/toluate 1,2-dioxygenase subunit beta: benB; benzoate/toluate 1,2-dioxygenase reductase component: benC.
  4-Fluorocyclohexadiene-cis,cis-1,2-diol-1-carboxylate => 4-Fluorocatechol. 4-Fluorocyclohexadiene-cis,cis-1,2-diol-1-carboxylate + NAD+ <=> 4-Fluorocatechol + NADH + CO2 + H+ (R08113, EC 1.3.1.25). Catalysed by dihydroxycyclohexadiene carboxylate dehydrogenase: benD.
  2,4-Dinitrotoluene => 4-Methyl-5-nitrocatechol. 2,4-Dinitrotoluene + NADH + Oxygen + H+ <=> 4-Methyl-5-nitrocatechol + NAD+ + Nitrite (R09233, EC 1.14.12.24). Catalysed by naphthalene 1,2-dioxygenase ferredoxin component: nagI.

## Modules complete in this genome
  Benzene degradation, benzene => catechol (M00548)
  Benzoate degradation, benzoate => catechol / methylbenzoate => methylcatechol (M00551)
  Catechol ortho-cleavage, catechol => 3-oxoadipate (M00568)
  Catechol meta-cleavage, catechol => acetyl-CoA / 4-methylcatechol => propanoyl-CoA (M00569)
